Pantothenate and CoA biosynthesis in an organism or community that the file does not name
Subsystem of allOutput (diCenzo-GC/S_meliloti_pSymA_swapping), a genome-scale metabolic model of an organism or community that the file does not name. It holds 11 reactions and 12 genes.
The model file names no subsystems; reactions are grouped by the subsystem or pathway that their identifiers have in BiGG, VMH, KEGG or MetaCyc, so a group may be only a fragment of its pathway.

1. Pantoate NADP 2 oxidoreductase, EC 1.1.1.169
   NADP + Pantoate <=> NADPH + H+ + 2-Dehydropantoate  (cytosol)
   Genes: smc04346 or (smc04346)

2. 5,10-Methylenetetrahydrofolate:3-methyl-2-oxobutanoate, EC 2.1.2.11
   5-10-Methylenetetrahydrofolate + H2O + 3-Methyl-2-oxobutanoate <=> Tetrahydrofolate + 2-Dehydropantoate  (cytosol)
   Genes: (smc01881 or Annotated_BL225C.CDS.12818) or ((smc01881) or (Annotated_BL225C.CDS.11398 or Annotated_BL225C.CDS.11397))

3. 2,3-Dihydroxy-3-methylbutanoate:NADP+ oxidoreductase (isomerizing), EC 1.1.1.86
   NADPH + H+ + ALCTT <=> NADP + 2,3-Dihydroxy-isovalerate  (cytosol)
   Genes: smc04346 or (smc04346)

4. 2,3-Dihydroxy-3-methylbutanoate hydro-lyase, EC 4.2.1.9
   2,3-Dihydroxy-isovalerate => H2O + 3-Methyl-2-oxobutanoate  (cytosol)
   Genes: (smc04144 or smc04045) or ((smc04144 or smc04045))

5. CoA:apo-[acyl-carrier-protein] pantetheinephosphotransferase, EC 2.7.8.-, 2.7.8.7
   CoA + apo-ACP <=> Adenosine 3-5-bisphosphate + ACP  (cytosol)
   Genes: smc02654 or (smc02654)

6. ATP:pantothenate 4'-phosphotransferase, EC 2.7.1.33
   PAN + ATP <=> ADP + 4-phosphopantothenate  (cytosol)
   Genes: smc02567 or (smc02567)

7. phosphopantothenate-cysteine ligase, EC 6.3.2.5
   CTP + L-Cysteine + 4-phosphopantothenate => PPi + CMP + (R)-4'-Phosphopantothenoyl-L-cysteine  (cytosol)
   Genes: smc01161 or (smc01161)

8. N-[(R)-4'-Phosphopantothenoyl]-L-cysteine carboxy-lyase, EC 4.1.1.36
   H+ + (R)-4'-Phosphopantothenoyl-L-cysteine => CO2 + Phosphopantetheine  (cytosol)
   Genes: (smc01161 and smc01161) or ((smc01161 and smc01161))

9. ATP:pantetheine-4'-phosphate adenylyltransferase, EC 2.7.7.3
   ATP + Phosphopantetheine <=> PPi + Dephospho-CoA  (cytosol)
   Genes: smc01209 or (smc01209)

10. ATP:dephospho-CoA 3'-phosphotransferase, EC 2.7.1.24
   ATP + Dephospho-CoA => CoA + ADP  (cytosol)
   Genes: smc02790 or (smc02790)

11. 4 Phosphopantothenate L cysteine ligase, EC 6.3.2.5, 6.3.2.51
   ATP + L-Cysteine + 4-phosphopantothenate => PPi + AMP + (R)-4'-Phosphopantothenoyl-L-cysteine  (cytosol)
   Genes: smc01161 or (smc01161)

Genes: smc02790, smc04144, smc04045, smc01881, Annotated_BL225C.CDS.12818, Annotated_BL225C.CDS.11398, Annotated_BL225C.CDS.11397, smc04346, smc01209, smc01161, smc02654, smc02567